Butanoate metabolism in an organism or community that the file does not name
Subsystem of GCF_002221705.2 (pascalaldo/bigg_models_data), a genome-scale metabolic model of an organism or community that the file does not name. It holds 14 reactions and 12 genes.
The model file names no subsystems; reactions are grouped by the subsystem or pathway that their identifiers have in BiGG, VMH, KEGG or MetaCyc, so a group may be only a fragment of its pathway.

- Acetaldehyde + Acetyl-CoA + H+ + NADH ⇌ S-acetoin + CoA + NAD+ in the cytosol. AAAN, no gene assigned.
- Butanol + NADP+ → Butanal + H+ + NADPH in the cytosol. Alcohol dehydrogenase (butanol) NADP depnedent (EC 1.1.1.-, 1.1.1.1, 1.1.1.188, 1.1.1.2, 1.1.1.21), encoded by CLOINNGCF_002221705_22035.
- Butanal + H+ + NADH ⇌ 1-Butanol + NAD+ in the cytosol. Butanol synthase (EC 1.1.1.-), encoded by CLOINNGCF_002221705_00430 or CLOINNGCF_002221705_13190.
- Butanal + H+ + NADPH → 1-Butanol + NADP+ in the cytosol. Butanol synthase (NADPH) (EC 1.1.1.-, 1.1.1.1, 1.1.1.188, 1.1.1.2, 1.1.1.21), encoded by CLOINNGCF_002221705_16070.
- R R 2 3 Butanediol + NAD+ ⇌ R Acetoin + H+ + NADH in the cytosol. R R  butanediol dehydrogenase (EC 1.1.1.4), encoded by CLOINNGCF_002221705_15640 or CLOINNGCF_002221705_16280.
- R Acetoin + NAD+ → Diacetyl + H+ + NADH in the cytosol. Acetoin dehydrogenase (EC 1.1.1.303), encoded by CLOINNGCF_002221705_16435.
- Diacetyl + NADH + H+ → R Acetoin + NAD+ in the cytosol. ACTD_1, encoded by CLOINNGCF_002221705_22110.
- R Acetoin + NADP+ → Diacetyl + H+ + NADPH in the cytosol. Acetoin dehydrogenase, encoded by CLOINNGCF_002221705_16435.
- Diacetyl + NADH + H+ → S-acetoin + NAD+ in the cytosol. SAOR, encoded by CLOINNGCF_002221705_22110.
- ATP + Butyrate (n-C4:0) ⇌ ADP + Butanoyl phosphate in the cytosol. Butyrate kinase (EC 2.7.2.7), no gene assigned.
- Butanoyl-CoA + Phosphate ⇌ Butanoyl phosphate + CoA in the cytosol. Phosphate butyryltransferase (EC 2.3.1.19), encoded by CLOINNGCF_002221705_13405.
- Acetoacetyl-CoA + H+ + NADPH ⇌ (S)-3-Hydroxybutanoyl-CoA + NADP+ in the cytosol. 3-Hydroxybutanoyl-CoA:NADP+ oxidoreductase (EC 1.1.1.157, 1.1.1.35), encoded by CLOINNGCF_002221705_02685.
- CO2 + H2O ⇌ H+ + Bicarbonate in the cytosol. HCO3 equilibration reaction (EC 4.2.1.1), encoded by CLOINNGCF_002221705_02315 (can also be spontaneous).
- Crotonoyl-CoA + H+ + NADPH → Butanoyl-CoA + NADP+ in the cytosol. T2ECR, encoded by CLOINNGCF_002221705_02670.

Genes: CLOINNGCF_002221705_16435, CLOINNGCF_002221705_22110, CLOINNGCF_002221705_22035, CLOINNGCF_002221705_15640, CLOINNGCF_002221705_16280, CLOINNGCF_002221705_00430, CLOINNGCF_002221705_13190, CLOINNGCF_002221705_16070, CLOINNGCF_002221705_02685, CLOINNGCF_002221705_02315, CLOINNGCF_002221705_13405, CLOINNGCF_002221705_02670